SRR9220025.asm1 (Gibbons-Lab/2021_microbiome_course_data): Purine metabolism (De novo)
Organism: an organism or community that the file does not name
3 reactions and 4 genes.
The model file names no subsystems; reactions are grouped by the subsystem or pathway that their identifiers have in BiGG, VMH, KEGG or MetaCyc, so a group may be only a fragment of its pathway.

- ATP + Glycine + 5-Phospho-beta-D-ribosylamine ⇌ ADP + N1-(5-Phospho-D-ribosyl)glycinamide + H+ + Phosphate in the cytosol. Phosphoribosylamine---glycine ligase (EC 6.3.4.13), encoded by k141_28_42.
- ATP + 2-(Formamido)-N1-(5-phospho-D-ribosyl)acetamidine → ADP + 5-amino-1-(5-phospho-D-ribosyl)imidazole + Phosphate + H+ in the cytosol. Phosphoribosylformylglycinamidine cyclo-ligase (EC 6.3.3.1), encoded by k141_28_39.
- 5-amino-1-(5-phospho-D-ribosyl)imidazole + ATP + CO2 + H2O → 5-amino-1-(5-phospho-D-ribosyl)imidazole-4-carboxylate + ADP + 2 H+ + Phosphate in the cytosol. Phosphoribosylaminoimidazole carboxylase  ATP dependent, encoded by k141_28_30 and k141_28_31.

Genes: k141_28_30, k141_28_31, k141_28_42, k141_28_39